Valine, leucine and isoleucine biosynthesis in Clostridium tyrobutyricum
Subsystem of KBase model GCF_001642655.1, a genome-scale metabolic model of Clostridium tyrobutyricum. It holds 8 reactions and 6 genes.
The model file names no subsystems; reactions are grouped by the subsystem or pathway that their identifiers have in BiGG, VMH, KEGG or MetaCyc, so a group may be only a fragment of its pathway.

1. acetyl-CoA:3-methyl-2-oxobutanoate C-acetyltransferase (thioester-hydrolysing, carboxymethyl-forming) (rxn00902_c0), EC 2.3.3.13, 4.1.3.12
   H2O + Acetyl-CoA + 3-Methyl-2-oxobutanoate => CoA + H+ + 2-Isopropylmalate  (cytosol)
   Genes: CTK_RS13125

2. 2-Isopropylmalate hydro-lyase (rxn02789_c0), EC 4.2.1.33
   2-Isopropylmalate <=> H2O + 2-Isopropylmaleate  (cytosol)
   Genes: leuD or leuC or (leuC and leuD)

3. 3-Isopropylmalate hydro-lyase (rxn02811_c0), EC 4.2.1.33
   3-Isopropylmalate <=> H2O + 2-Isopropylmaleate  (cytosol)
   Genes: leuD or leuC or (leuC and leuD)

4. (S)-2-Aceto-2-hydroxybutanoate:NADP+ oxidoreductase (isomerizing) (rxn03436_c0), EC 1.1.1.86, 5.4.99.3
   2-Aceto-2-hydroxybutanoate <=> (R)-3-Hydroxy-3-methyl-2-oxopentanoate  (cytosol)
   Genes: ilvC

5. (R)-2,3-Dihydroxy-3-methylpentanoate:NADP+ oxidoreductase (isomerizing) (rxn03435_c0), EC 1.1.1.86
   NADP + 2,3-Dihydroxy-3-methylvalerate <=> NADPH + H+ + (R)-3-Hydroxy-3-methyl-2-oxopentanoate  (cytosol)
   Genes: ilvC

6. 3-Isopropylmalate:NAD+ oxidoreductase (rxn03062_c0), EC 1.1.1.85
   NAD + 3-Isopropylmalate <=> NADH + H+ + 2-isopropyl-3-oxosuccinate  (cytosol)
   Genes: leuB

7. (R)-2,3-Dihydroxy-3-methylpentanoate hydro-lyase (rxn03437_c0), EC 4.2.1.9
   2,3-Dihydroxy-3-methylvalerate => H2O + 3MOP  (cytosol)
   Genes: ilvD

8. (R)-2,3-Dihydroxy-3-methylbutanoate:NADP+ oxidoreductase (isomerizing) (rxn03068_c0), EC 1.1.1.86
   NADP + 2,3-Dihydroxy-isovalerate <=> NADPH + H+ + 2-Oxo-3-hydroxyisovalerate  (cytosol)
   Genes: ilvC